137730.8 (emmamglass/ProbioticsAndWomensHealth): Tryptophan metabolism
Organism: Falseniella ignava
6 reactions and 5 genes.
The model file names no subsystems; reactions are grouped by the subsystem or pathway that their identifiers have in BiGG, VMH, KEGG or MetaCyc, so a group may be only a fragment of its pathway.
The model names genes by KEGG entries, such as dho:Dia5BBH33_02840. These are probably homologs, not this organism's own genes.

- 5-Hydroxyindoleacetaldehyde + H2O + NAD <-> 5-Hydroxyindoleacetate + NADH + 2 H+ in the cytosol. 5-Hydroxyindoleacetaldehyde:NAD+ oxidoreductase (EC 1.2.1.3), encoded by dho:Dia5BBH33_02840.
- Indoleacetaldehyde + H2O + NAD <-> Indoleacetate + NADH + 2 H+ in the cytosol. Indole-3-acetaldehyde:NAD+ oxidoreductase (EC 1.2.1.3), encoded by dho:Dia5BBH33_02840.
- Indole-3-acetamide + H2O -> NH3 + Indoleacetate in the cytosol. Indole Acetamide Hydrolase (EC 3.5.1.4), encoded by dpm:FNV33_01390 or lagg:B0E33_10030 or abae:CL176_08690.
- N-Formylkynurenine + H2O <-> L-Kynurenine + Formate + H+ in the cytosol. Arylformamidase (EC 3.5.1.9), encoded by smu:SMU_1172c.
- 5-Hydroxy-N-formylkynurenine + H2O <-> 5-Hydroxykynurenine + Formate + H+ in the cytosol. Aryl-formylamine amidohydrolase (EC 3.5.1.9), encoded by smu:SMU_1172c.
- Formylanthranilate + H2O <-> Formate + H+ + Anthranilate in the cytosol. N-Formylanthranilate amidohydrolase (EC 3.5.1.9), encoded by smu:SMU_1172c.